Glycerophospholipid metabolism in Pectobacterium sp. (strain SCC3193)
Subsystem of Path2Models BMID000000142797, a genome-scale metabolic model of Pectobacterium sp. (strain SCC3193). It holds 28 reactions and 22 genes.
The model assigns no subsystems; reactions are grouped by the KEGG pathway of their KEGG reaction, so a group may be only a fragment of its pathway. Arrows are two-way because the pipeline did not curate directions.

1. CDP-diacylglycerol:L-serine 3-phosphatidyltransferase (MNXR58187_i), EC 2.7.8.8
   H(+) + CMP + 3-sn-phosphatidyl-L-serine <=> a CDP-diacylglycerol + L-serine  (intracellular)
   Genes: W5S_3629

2. CTP:phosphatidate cytidyltransferase (MNXR5890_i), EC 2.7.7.41
   H(+) + diphosphate(3-) + a CDP-diacylglycerol <=> H(+) + a 1,2-diacylglycerol-3-phosphate + CTP(3-)  (intracellular)
   Genes: W5S_3353 or W5S_4111

3. acyl-CoA:1-acyl-sn-glycerol-3-phosphate 2-O-acyltransferase (MNXR7806_i), EC 2.3.1.51
   a 1,2-diacylglycerol-3-phosphate + CoA <=> 1-acyl-sn-glycerol 3-phosphate + acyl-CoA  (intracellular)
   Genes: W5S_0354

4. acyl-CoA:sn-glycerol-3-phosphate 1-O-acyltransferase (MNXR6027_i), EC 2.3.1.15
   CoA + 1-acyl-sn-glycerol 3-phosphate <=> acyl-CoA + sn-glycerol 3-phosphate(2-)  (intracellular)
   Genes: W5S_0629 or W5S_2791 or W5S_3707

5. sn-Glycero-3-phosphoethanolamine glycerophosphohydrolase (MNXR2803_i), EC 3.1.4.2, 3.1.4.46
   H2O + sn-glycero-3-phosphoethanolamine zwitterion <=> H(+) + ethanolamine + sn-glycerol 3-phosphate(2-)  (intracellular)
   Genes: W5S_0123 or W5S_2115

6. L-1-phosphatidylethanolamine:L-serine phosphatidyltransferase (MNXR57369_i), EC 2.7.8.29
   ethanolamine + 3-sn-phosphatidyl-L-serine <=> sn-glycero-3-phosphoethanolamine zwitterion + L-serine  (intracellular)
   Genes: W5S_4089

7. Phosphatidylethanolamine 2-acylhydrolase (MNXR56216_i), EC 3.1.1.4
   H2O + sn-glycero-3-phosphoethanolamine zwitterion <=> H(+) + fatty acid anion + 1-acyl-sn-glycero-3-phosphoethanolamine  (intracellular)
   Genes: W5S_4312

8. Phosphatidylcholine 1-acylhydrolase (MNXR56256_i), EC 3.1.1.32
   H(+) + 2-acylglycerophosphocholine + fatty acid anion <=> H(+) + a 1,2-diacyl-sn-glycero-3-phosphocholine + H2O  (intracellular)
   Genes: W5S_4312

9. Phosphatidylcholine 2-acylhydrolase (MNXR59236_i), EC 3.1.1.4
   H(+) + fatty acid anion + 1-acylglycerophosphocholine <=> H(+) + a 1,2-diacyl-sn-glycero-3-phosphocholine + H2O  (intracellular)
   Genes: W5S_4312

10. Phosphatidylserine 1-acylhydrolase (MNXR59587_i), EC 3.1.1.32
   H2O + 3-sn-phosphatidyl-L-serine <=> 2-acyl-sn-glycero-3-phosphoserine + fatty acid anion  (intracellular)
   Genes: W5S_4312

11. Phosphatidylethanolamine 1-acylhydrolase (MNXR56235_i), EC 3.1.1.32
   H2O + sn-glycero-3-phosphoethanolamine zwitterion <=> H(+) + fatty acid anion + 2-acyl-sn-glycero-3-phosphoethanolamine  (intracellular)
   Genes: W5S_4312

12. 1-Acyl-sn-glycero-3-phosphoethanolamine aldehydohydrolase (MNXR56242_i), EC 3.1.1.5
   H2O + 1-acyl-sn-glycero-3-phosphoethanolamine <=> H(+) + sn-glycero-3-phosphoethanolamine zwitterion + fatty acid anion  (intracellular)
   Genes: W5S_4308

13. L-2-Lysophosphatidylethanolamine aldehydohydrolase (MNXR5602_i), EC 3.1.1.5
   H2O + 2-acyl-sn-glycero-3-phosphoethanolamine <=> sn-glycero-3-phosphoethanolamine zwitterion + fatty acid anion  (intracellular)
   Genes: W5S_4308

14. R02744 (MNXR56382_i), EC 3.1.1.5
   H2O + 2-acylglycerophosphocholine <=> H(+) + L-alpha-glycerophosphocholine + fatty acid anion  (intracellular)
   Genes: W5S_4308

15. 1-Acyl-sn-glycero-3-phosphocholine acylhydrolase (MNXR54747_i), EC 3.1.1.4, 3.1.1.5
   H2O + 1-acylglycerophosphocholine <=> L-alpha-glycerophosphocholine + fatty acid anion  (intracellular)
   Genes: W5S_4308

16. sn-Glycero-3-phosphocholine glycerophosphohydrolase (MNXR2802_i), EC 3.1.4.2, 3.1.4.46
   H2O + L-alpha-glycerophosphocholine <=> H(+) + sn-glycerol 3-phosphate(2-) + choline  (intracellular)
   Genes: W5S_0123 or W5S_2115

17. sn-Glycerol-3-phosphate:NAD+ 2-oxidoreductase (MNXR2438_i), EC 1.1.1.261, 1.1.1.8, 1.1.1.94
   H(+) + NADH(2-) + glycerone phosphate <=> sn-glycerol 3-phosphate(2-) + NAD(+)  (intracellular)
   Genes: W5S_4513

18. sn-Glycerol-3-phosphate:NADP+ 2-oxidoreductase (MNXR2439_i), EC 1.1.1.261, 1.1.1.94
   H(+) + NADPH + glycerone phosphate <=> NADP(+) + sn-glycerol 3-phosphate(2-)  (intracellular)
   Genes: W5S_4513

19. sn-Glycerol-3-phosphate:(acceptor) 2-oxidoreductase (MNXR55514_i), EC 1.1.5.3, 1.1.99.5
   H(+) + sn-glycerol 3-phosphate(2-) + FAD <=> H(+) + FADH2 + glycerone phosphate  (intracellular)
   Genes: W5S_4288 or W5S_4303 or W5S_4304 or W5S_4305

20. CDP-diacylglycerol:sn-glycerol-3-phosphate 3-phosphatidyltransferase (MNXR1099_i), EC 2.7.8.5
   H(+) + CMP + 3-(3-sn-phosphatidyl)-sn-glycerol 1-phosphate <=> a CDP-diacylglycerol + sn-glycerol 3-phosphate(2-)  (intracellular)
   Genes: W5S_1459

21. CDP-diacylglycerol phosphatidylhydrolase (MNXR6664_i), EC 3.6.1.26
   H2O + a CDP-diacylglycerol <=> 2 H(+) + a 1,2-diacylglycerol-3-phosphate + CMP  (intracellular)
   Genes: W5S_1748

22. ATP:1,2-diacylglycerol 3-phosphotransferase (MNXR1417_i), EC 2.7.1.107
   H(+) + a 1,2-diacylglycerol-3-phosphate + ADP <=> ATP + 1,2-diacyl-sn-glycerol  (intracellular)
   Genes: W5S_0630

23. 1,2-diacyl-sn-glycerol 3-phosphate phosphohydrolase (MNXR4097_i), EC 3.1.3.4, 3.1.3.81
   1,2-diacyl-sn-glycerol + phosphate <=> a 1,2-diacylglycerol-3-phosphate + H2O  (intracellular)
   Genes: W5S_0630

24. CTP:1,2-diacyl-sn-glycerol 3-phosphotransferase (MNXR61271_i), EC 2.7.1.174
   H(+) + a 1,2-diacylglycerol-3-phosphate + CDP <=> 1,2-diacyl-sn-glycerol + CTP(3-)  (intracellular)
   Genes: W5S_0630

25. CDP-diacylglycerol:phosphatidylglycerol 3-phosphatidyltransferase (MNXR59314_i), EC 2.7.8.-, 2.7.8.5
   H(+) + CMP + a cardiolipin <=> a CDP-diacylglycerol + sn-glycerol 3-phosphate(2-)  (intracellular)
   Genes: W5S_2236

26. R07390 (MNXR56282_i), EC 2.7.8.-
   alditol + a cardiolipin <=> 2 sn-glycerol 3-phosphate(2-)  (intracellular)
   Genes: W5S_2236

27. Phsophatidyl-L-serine carboxy-lyase (MNXR56304_i), EC 4.1.1.65
   H(+) + 3-sn-phosphatidyl-L-serine <=> CO(2) + sn-glycero-3-phosphoethanolamine zwitterion  (intracellular)
   Genes: W5S_4089

28. 2-Acyl-sn-glycero-3-phosphoethanolamine O-acyltransferase (MNXR59726_i), EC 2.3.1.40
   2-acyl-sn-glycero-3-phosphoethanolamine + acyl-[acyl-carrier protein] <=> sn-glycero-3-phosphoethanolamine zwitterion + holo-[acyl-carrier protein]  (intracellular)
   Genes: W5S_3752

Genes: W5S_3629, W5S_0354, W5S_0629, W5S_2791, W5S_3707, W5S_0630, W5S_4312, W5S_0123, W5S_2115, W5S_4513, W5S_4288, W5S_4303, W5S_4304, W5S_4305, W5S_4308, W5S_3353, W5S_4111, W5S_4089, W5S_3752, W5S_1748, W5S_1459, W5S_2236